One subsystem of AGORA2 Escherichia coli O157 H7 str Sakai, a genome-scale metabolic model of Escherichia coli O157 H7 str Sakai, version 2.01: 7 reactions and 6 genes.

reaction | equation | compartment | EC | gene rule | PMID
L-ascorbate 6-phosphate lactonase | L-ascorbate-6-phosphate + H2O → 3-keto-L-gulonate-6-phosphate + H+ | cytosol | 3.1.1.- | 386585.9.peg.5402 | -
2,5-diketo-D-gluconate reductase | 2,5-diketo-D-gluconate + H+ + NADPH → 2-Dehydro-L-gulonate + NADP+ | cytosol | 1.1.1.346 | 386585.9.peg.307 and 386585.9.peg.4064 | -
galactarate dehydratase | D-Galactarate → 5-Dehydro-4-deoxy-D-glucarate + H2O | cytosol | 4.2.1.42 | 386585.9.peg.4181 | -
5-dehydro-4-deoxyglucarate aldolase | 5-Dehydro-4-deoxy-D-glucarate → 2-Hydroxy-3-oxopropanoate + Pyruvate | cytosol | 4.1.2.20 | 386585.9.peg.4178 | -
2-dehydro-3-deoxyglucarate aldolase (EC 4.1.2.20) | 2-Hydroxy-3-oxopropanoate + Pyruvate ⇌ 2-Dehydro-3-deoxy-D-glucarate | cytosol | 4.1.2.20 | 386585.9.peg.4178 | -
glucarate dehydratase | D-glucarate(2-) → 5-Dehydro-4-deoxy-D-glucarate + H2O | cytosol | 4.2.1.40 | 386585.9.peg.3811 | -
D-glucarate hydro-lyase | D-glucarate(2-) → 2-Dehydro-3-deoxy-D-glucarate + H2O | cytosol | 4.2.1.40 | 386585.9.peg.3811 | -

Subsystem: Ascorbate and aldarate metabolism